# Cardiolipin Biosynthesis CL(i-15:0/i-15:0/i-17:0/18:2(9Z,11Z)) (PW599988)

Organism: Bos taurus
Category: Metabolic
Propagated by homology from PW451838

## Description
Cardiolipin (CL) is an important component of the inner mitochondrial membrane where it constitutes about 20% of the total lipid composition. It is essential for the optimal function of numerous enzymes that are involved in mitochondrial energy metabolism (Wikipedia). Cardiolipin biosynthesis occurs mainly in the mitochondria, but there also exists an alternative synthesis route for CDP-diacylglycerol that takes place in the endoplasmic reticulum. This second route may supplement this pathway. All membrane-localized enzymes are coloured dark green in the image. First, dihydroxyacetone phosphate (or glycerone phosphate) from glycolysis is used by the cytosolic enzyme glycerol-3-phosphate dehydrogenase [NAD(+)] to synthesize sn-glycerol 3-phosphate. Second, the mitochondrial outer membrane enzyme glycerol-3-phosphate acyltransferase esterifies an acyl-group to the sn-1 position of sn-glycerol 3-phosphate to form 1-acyl-sn-glycerol 3-phosphate (lysophosphatidic acid or LPA). Third, the enzyme 1-acyl-sn-glycerol-3-phosphate acyltransferase converts LPA into phosphatidic acid (PA or 1,2-diacyl-sn-glycerol 3-phosphate) by esterifying an acyl-group to the sn-2 position of the glycerol backbone. PA is then transferred to the inner mitochondrial membrane to continue cardiolipin synthesis. Fourth, magnesium-dependent phosphatidate cytidylyltransferase catalyzes the conversion of PA into CDP-diacylglycerol. Fifth, CDP-diacylglycerol--glycerol-3-phosphate 3-phosphatidyltransferase synthesizes phosphatidylglycerophosphate (PGP). Sixth, phosphatidylglycerophosphatase and protein-tyrosine phosphatase dephosphorylates PGP to form phosphatidylglycerol (PG). Last, cardiolipin synthase catalyzes the synthesis of cardiolipin by transferring a phosphatidyl group from a second CDP-diacylglycerol to PG. It requires a divalent metal cation cofactor.

## Proteins
Glycerol-3-phosphate dehydrogenase [NAD(+)], cytoplasmic (GPD1, Q5EA88); Glycerol-3-phosphate dehydrogenase [NAD(+)], cytoplasmic (GPD1, Q2HJE6); Phosphatidate cytidylyltransferase 2 (CDS2, A0JNC1); CDP-diacylglycerol--glycerol-3-phosphate 3-phosphatidyltransferase, mitochondrial (PGS1, Q2KJ28); Glycerol-3-phosphate acyltransferase; 1-Acyl-sn-glycerol-3-phosphate acyltransferase epsilon; Phosphatidylglycerophosphatase and protein-tyrosine phosphatase 1; Cardiolipin synthase

## Genes in the diagram
GPAM, AGPAT4, PTPMT1, CRLS1

## Metabolites
CDP-DG(i-15:0/i-15:0); CDP-DG(i-17:0/18:2(9Z,11Z)); Coenzyme A; Cytidine monophosphate; Cytidine triphosphate; Dihydroxyacetone phosphate; Glycerol 3-phosphate; Hydrogen Ion; Isopentadecanoyl-CoA; LysoPA(i-15:0/0:0); NAD; NADH; PA(i-15:0/i-15:0); PG(16:0/16:0); Phosphate; Pyrophosphate; Water

## Reactions among these elements
1. Dihydroxyacetone phosphate + NADH => Glycerol 3-phosphate + NAD; catalysed by Glycerol-3-phosphate dehydrogenase [NAD(+)], cytoplasmic (GPD1)
2. Isopentadecanoyl-CoA + Glycerol 3-phosphate => Coenzyme A + LysoPA(i-15:0/0:0); catalysed by Glycerol-3-phosphate acyltransferase